Phenylalanine, tyrosine and tryptophan biosynthesis in Finegoldia magna
Subsystem of 1260.0 (lanl/friendlyNets), a genome-scale metabolic model of Finegoldia magna. It holds 12 reactions and 14 genes.
The model file names no subsystems; reactions are grouped by the subsystem or pathway that their identifiers have in BiGG, VMH, KEGG or MetaCyc, so a group may be only a fragment of its pathway.

reaction | equation | compartment | EC | gene rule | PMID
ATP:shikimate 3-phosphotransferase | Shikimate + ATP -> 3-phosphoshikimate + ADP + H+ | cytosol | 2.7.1.71 | QKH80458.1 or QKH80515.1 | -
Phosphoenolpyruvate:3-phosphoshikimate 5-O-(1-carboxyvinyl)-transferase | Phosphoenolpyruvate + 3-phosphoshikimate <-> Phosphate + 5-O--1-Carboxyvinyl-3-phosphoshikimate | cytosol | 2.5.1.19 | QKH80461.1 or QKH80517.1 | -
5-O-(1-Carboxyvinyl)-3-phosphoshikimate phosphate-lyase (chorismate-forming) | 5-O--1-Carboxyvinyl-3-phosphoshikimate -> Phosphate + Chorismate | cytosol | 4.2.3.5 | QKH80460.1 or QKH80516.1 | -
Chorismate pyruvate-lyase (amino-accepting) | L-Glutamine + Chorismate -> Anthranilate + Pyruvate + L-Glutamate + H+ | cytosol | 4.1.3.27 | QKH80519.1 | -
Chorismate pyruvatemutase | Chorismate -> Prephenate | cytosol | 5.4.99.5 | QKH80459.1 | -
Prephenate:NAD+ oxidoreductase(decarboxylating) | Prephenate + NAD -> p-hydroxyphenylpyruvate + NADH + CO2 | cytosol | 1.3.1.12 | QKH80461.1 or QKH80517.1 | -
prephenate hydro-lyase (decarboxylating; phenylpyruvate-forming) | H+ + Prephenate -> Phenylpyruvate + H2O + CO2 | cytosol | 4.2.1.51, 4.2.1.91 | QKH80459.1 | -
chorismate pyruvate-lyase (amino-accepting; anthranilate-forming) | NH3 + Chorismate -> H2O + Pyruvate + H+ + Anthranilate | cytosol | 4.1.3.27 | QKH80519.1 | -
Shikimate:NADP+ 3-oxidoreductase | NADP + Shikimate <-> 3-Dehydroshikimate + NADPH + H+ | cytosol | 1.1.1.25, 1.1.1.282 | QKH80458.1 | -
Phosphoenolpyruvate:D-erythrose-4-phosphate C-(1-carboxyvinyl)transferase (phosphate hydrolysing, 2-carboxy-2-oxoethyl-forming) | H2O + Phosphoenolpyruvate + D-Erythrose4-phosphate -> Phosphate + DAHP | cytosol | 2.5.1.54, 4.1.2.15 | QKH80463.1 or QKH80513.1 | -
2-Dehydro-3-deoxy-D-arabino-heptonate 7-phosphate phosphate-lyase (cyclyzing) | DAHP -> 5-Dehydroquinate + Phosphate | cytosol | 4.2.3.4 | QKH80518.1 or QKH80462.1 | -
3-Dehydroquinate hydro-lyase | 5-Dehydroquinate -> H2O + 3-Dehydroshikimate | cytosol | 4.2.1.10 | QKH80514.1 or QKH80457.1 | -

Genes: QKH80458.1, QKH80515.1, QKH80461.1, QKH80517.1, QKH80518.1, QKH80462.1, QKH80519.1, QKH80459.1, QKH80460.1, QKH80516.1, QKH80514.1, QKH80457.1, QKH80463.1, QKH80513.1